# One carbon pool by folate - Streptococcus thermophilus LMD-9
KEGG pathway ste00670
Organism: Streptococcus thermophilus LMD-9 (Prokaryotes > Bacteria > Bacilli > Streptococcus)
Genes are placed on KEGG's reference pathway by orthology. The organism may not use every step.
Class: Metabolism > Metabolism of cofactors and vitamins

## C1-unit interconversion, prokaryotes (module M00140, complete in this genome)
(1) Tetrahydrofolate <=> 5,10-Methylenetetrahydrofolate. 5,10-Methylenetetrahydrofolate + Glycine + H2O <=> Tetrahydrofolate + L-Serine (R00945, EC 2.1.2.1). Catalysed by glycine hydroxymethyltransferase: STER_0796.
(2) 5,10-Methylenetetrahydrofolate <=> 5,10-Methenyltetrahydrofolate. 5,10-Methylenetetrahydrofolate + NADP+ <=> 5,10-Methenyltetrahydrofolate + NADPH (R01220, EC 1.5.1.5). Catalysed by methylenetetrahydrofolate dehydrogenase (NADP+) / methenyltetrahydrofolate cyclohydrolase: STER_0660.
(3) 5,10-Methenyltetrahydrofolate <=> 10-Formyltetrahydrofolate. 5,10-Methenyltetrahydrofolate + H2O <=> 10-Formyltetrahydrofolate + H+ (R01655, EC 3.5.4.9). Catalysed by methylenetetrahydrofolate dehydrogenase (NADP+) / methenyltetrahydrofolate cyclohydrolase: STER_0660.
(4) 10-Formyltetrahydrofolate <=> Tetrahydrofolate. Tetrahydrofolate + Formate + ATP <=> ADP + Orthophosphate + 10-Formyltetrahydrofolate (R00943, EC 6.3.4.3). Catalysed by formate--tetrahydrofolate ligase: STER_0837.

## Further reactions
5,10-Methylenetetrahydrofolate <=> Dihydrofolate. dUMP + 5,10-Methylenetetrahydrofolate <=> Dihydrofolate + dTMP (R02101, EC 2.1.1.45). Catalysed by thymidylate synthase: STER_0622.
Dihydrofolate <=> Tetrahydrofolate. Tetrahydrofolate + NAD+ <=> Dihydrofolate + NADH + H+ (R00936, EC 1.5.1.3). Catalysed by dihydrofolate reductase: STER_0623.
Dihydrofolate <=> Tetrahydrofolate. Tetrahydrofolate + NADP+ <=> Dihydrofolate + NADPH + H+ (R00939, EC 1.5.1.3). Catalysed by dihydrofolate reductase: STER_0623.
5,10-Methylenetetrahydrofolate => 5-Methyltetrahydrofolate. 5-Methyltetrahydrofolate + NAD+ <=> 5,10-Methylenetetrahydrofolate + NADH + H+ (R07168, EC 1.5.1.54). Catalysed by methylenetetrahydrofolate reductase (NADH): STER_0832.
Folinic acid => 5,10-Methenyltetrahydrofolate. ATP + Folinic acid + H+ <=> ADP + Orthophosphate + 5,10-Methenyltetrahydrofolate (R02301, EC 6.3.3.2). Catalysed by 5-formyltetrahydrofolate cyclo-ligase: STER_1812.
5,10-Methenyltetrahydrofolate => Tetrahydrofolate. 5'-Phosphoribosylglycinamide + 5,10-Methenyltetrahydrofolate + H2O <=> 5'-Phosphoribosyl-N-formylglycinamide + Tetrahydrofolate (R04326, EC 2.1.2.2). Catalysed by phosphoribosylglycinamide formyltransferase 1: STER_0053.
10-Formyltetrahydrofolate => Tetrahydrofolate. L-Methionyl-tRNA + 10-Formyltetrahydrofolate <=> Tetrahydrofolate + N-Formylmethionyl-tRNA (R03940, EC 2.1.2.9). Catalysed by methionyl-tRNA formyltransferase: STER_1395.
10-Formyltetrahydrofolate <=> Tetrahydrofolate. 10-Formyltetrahydrofolate + 5'-Phosphoribosylglycinamide <=> Tetrahydrofolate + 5'-Phosphoribosyl-N-formylglycinamide (R04325, EC 2.1.2.2). Catalysed by phosphoribosylglycinamide formyltransferase 1: STER_0053.
10-Formyltetrahydrofolate <=> Tetrahydrofolate. 10-Formyltetrahydrofolate + 1-(5'-Phosphoribosyl)-5-amino-4-imidazolecarboxamide <=> Tetrahydrofolate + 1-(5'-Phosphoribosyl)-5-formamido-4-imidazolecarboxamide (R04560, EC 2.1.2.3). Catalysed by phosphoribosylaminoimidazolecarboxamide formyltransferase / IMP cyclohydrolase: STER_0054.
Folate => Tetrahydrofolate. Tetrahydrofolate + 2 NAD+ <=> Folate + 2 NADH + 2 H+ (R00937, EC 1.5.1.3). Catalysed by dihydrofolate reductase: STER_0623.
Folate => Tetrahydrofolate. Tetrahydrofolate + 2 NADP+ <=> Folate + 2 NADPH + 2 H+ (R00940, EC 1.5.1.3). Catalysed by dihydrofolate reductase: STER_0623.
Folate <=> Dihydrofolate. Dihydrofolate + NAD+ <=> Folate + NADH + H+ (R02235, EC 1.5.1.3). Catalysed by dihydrofolate reductase: STER_0623.
Folate <=> Dihydrofolate. Dihydrofolate + NADP+ <=> Folate + NADPH + H+ (R02236, EC 1.5.1.3). Catalysed by dihydrofolate reductase: STER_0623.

## Modules complete in this genome
C1-unit interconversion, prokaryotes (M00140)
